# Nitrogen cycle - Ornithinimicrobium cryptoxanthini
KEGG pathway ocp01310
Organism: Ornithinimicrobium cryptoxanthini (Prokaryotes > Bacteria > Actinomycetota > Ornithinimicrobium)
Genes are placed on KEGG's reference pathway by orthology. The organism may not use every step.
Class: Pathway map

[Denitrification, nitrate => nitrogen (module M00529, partly present)]
1) Nitrate => Nitrite. Nitrite + Acceptor + H2O <=> Nitrate + Reduced acceptor (R00798, EC 1.7.99.-). Catalysed by nitrate reductase / nitrite oxidoreductase, alpha subunit: NF557_08570; nitrate reductase / nitrite oxidoreductase, beta subunit: narH (NF557_08575); nitrate reductase gamma subunit: narI (NF557_08585).
2) Nitrite => Nitric oxide. Nitric oxide + H2O + Ferricytochrome c <=> Nitrite + Ferrocytochrome c + H+ (R00783, EC 1.7.2.1). Catalysed by nitrite reductase (NO-forming): NF557_08530. Alternatively: Nitric oxide + H2O + Oxidized azurin <=> Nitrite + Reduced azurin + H+ (R00785, EC 1.7.2.1). Catalysed by nitrite reductase (NO-forming): NF557_08530.
3) Nitric oxide => Nitrous oxide. Reaction R00294. No gene is listed for this step.
4) Nitrous oxide => Nitrogen. Reaction R02804. No gene is listed for this step.

[Further reactions]
  Nitrate => Nitrite. Nitrate + Hydroquinone <=> Nitrite + Quinone + H2O (R09497, EC 1.7.5.1). Catalysed by nitrate reductase / nitrite oxidoreductase, alpha subunit: NF557_08570; nitrate reductase / nitrite oxidoreductase, beta subunit: narH; nitrate reductase gamma subunit: narI.
